AGORA2 Clostridium pasteurianum DSM 525 ATCC 6013: Vitamin B2 metabolism
Organism: Clostridium pasteurianum DSM 525 ATCC 6013
9 reactions and 8 genes.

1. 3,4-Dihydroxy-2-butanone-4-phosphate synthase (DB4PS), EC 4.1.99.12
   D-ribulose 5-phosphate(2-) → 3,4-dihydroxy-2-butanone 4-phosphate + Formate + H+  (cytosol)
   Genes: F502_RS00185 and F502_RS00185

2. riboflavin synthase (RBFSa), EC 2.5.1.9
   4-(1-D-Ribitylamino)-5-aminouracil + 3,4-dihydroxy-2-butanone 4-phosphate → 6,7-Dimethyl-8-(1-D-ribityl)lumazine + 2 H2O + phosphate  (cytosol)
   Genes: F502_RS00180

3. riboflavin synthase (RBFSb), EC 2.5.1.9
   2 6,7-Dimethyl-8-(1-D-ribityl)lumazine → 4-(1-D-Ribitylamino)-5-aminouracil + Riboflavin  (cytosol)
   Genes: F502_RS00190

4. Riboflavin Kinase (RBFK), EC 2.7.1.26
   ATP + Riboflavin → ADP + FMN + H+  (cytosol)
   Genes: F502_RS04575 and F502_RS04575

5. FMN Adenylyltransferase (FMNAT), EC 2.7.7.2
   ATP + FMN + H+ → FAD + Diphosphate  (cytosol)
   Genes: F502_RS04575 and F502_RS04575

6. GTP cyclohydrolase II (GTPCII), EC 3.5.4.25
   GTP + 3 H2O → 2,5-Diamino-6-hydroxy-4-(5-phosphoribosylamino)-pyrimidine + Formate + 2 H+ + Diphosphate  (cytosol)
   Genes: F502_RS00185

7. diaminohydroxyphosphoribosylaminopyrimidine deaminase (DHPPDA), EC 3.5.4.26
   2,5-Diamino-6-hydroxy-4-(5-phosphoribosylamino)-pyrimidine + H2O + H+ → 5-Amino-6-(5-phosphoribosylamino)uracil + Ammonium  (cytosol)
   Genes: F502_RS00195 and F502_RS00195

8. 5-amino-6-(5-phosphoribosylamino)uracil reductase (APRAUR), EC 1.1.1.193
   5-Amino-6-(5-phosphoribosylamino)uracil + H+ + NADPH → 5-Amino-6-(5-phosphoribitylamino)uracil + NADP+  (cytosol)
   Genes: F502_RS00195

9. GTP diphosphokinase (GTPDPK), EC 2.7.6.5
   ATP + GTP → AMP + Guanosine 3-diphosphate 5-triphosphate + H+  (cytosol)
   Genes: F502_RS03665 or (F502_RS11060 or F502_RS12965)